AGORA2 Bacillus cereus BAG1X2 2: genome-scale metabolic model of Bacillus cereus BAG1X2 2 (version 2.01)
AGORA2 reconstructs the metabolism of human-associated microbes: drafts from KBase/ModelSEED refined with the DEMETER pipeline (Heinken et al. 2023, PMID 36658342).

The model has 2037 reactions, 1889 metabolites and 1928 genes. Metabolites by compartment: cytosol 1698, extracellular space 191.

Subsystems (reactions, genes):
- Exchange/demand reaction: 209, 148
- Glycerophospholipid metabolism: 203, 93
- Transport, extracellular: 199, 276
- Fatty acid synthesis: 127, 39
- Cell wall biosynthesis: 82, 65
- Nucleotide interconversion: 77, 81
- Arginine and proline metabolism: 50, 98
- Valine, leucine, and isoleucine metabolism: 45, 61
- Flavonoid, isoflavonoid, and polyphenol metabolism: 41, 28
- Xenobiotics metabolism: 41, 51
- Methionine and cysteine metabolism: 40, 90
- Glycolysis/gluconeogenesis: 36, 64
- Reactions with no subsystem: 30, 71
- Folate metabolism: 29, 41
- Pyruvate metabolism: 27, 58
- Ubiquinone and other terpenoid-quinone biosynthesis: 26, 17
- Citric acid cycle: 25, 29
- Glycine, serine, alanine, and threonine metabolism: 24, 40
- Starch and sucrose metabolism: 24, 23
- Pentose phosphate pathway: 23, 38
- Pyrimidine catabolism: 21, 31
- Tryptophan metabolism: 21, 46
- Pyrimidine synthesis: 21, 23
- Histidine metabolism: 19, 33
- Peptide metabolism: 19, 10
- Miscellaneous: 18, 46
- Fructose and mannose metabolism: 18, 37
- NAD metabolism: 18, 29
- Terpenoid backbone biosynthesis: 18, 22
- Biotin metabolism: 17, 11
- Thiamine metabolism: 17, 25
- Phenylalanine metabolism: 17, 42
- Propanoate metabolism: 16, 44
- Alanine and aspartate metabolism: 16, 39
- Lysine metabolism: 15, 30
- Purine catabolism: 15, 32
- Glutamate metabolism: 15, 25
- Fatty acid oxidation: 15, 27
- Butanoate metabolism: 14, 26
- Pentose and glucuronate interconversions: 14, 29
- Aminosugar metabolism: 14, 29
- Glyoxylate and dicarboxylate metabolism: 13, 24
- Sulfur metabolism: 13, 27
- Vitamin B2 metabolism: 13, 21
- CoA synthesis: 12, 15
- Vitamin B12 metabolism: 12, 10
- Tyrosine metabolism: 11, 35
- Purine synthesis: 11, 12
- Beta-alanine metabolism: 10, 24
- Urea cycle: 10, 22
- Heme synthesis: 10, 16
- Nucleotide sugar metabolism: 9, 20
- Vitamin B6 metabolism: 8, 10
- Drug metabolism: 8, 9
- Glutathione metabolism: 8, 13
- Galactose metabolism: 8, 27
- Aminobenzoate degradation: 7, 17
- Plant polysaccharide degradation: 6, 4
- Sphingolipid metabolism: 6, 11
- Nitrogen metabolism: 6, 5
- N-glycan degradation: 5, 6
- Ascorbate and aldarate metabolism: 5, 10
- Tetrahydrobiopterin metabolism: 5, 8
- Cholesterol metabolism: 5, 7
- O-glycan degradation: 5, 2
- Selenoamino acid metabolism: 5, 21
- Naphthalene degradation: 5, 5
- Unassigned: 5, 9
- Zeatin biosynthesis: 4, 4
- Nucleotide salvage pathway: 4, 7
- Phenylpropanoid biosynthesis: 4, 2
- Lipopolysaccharide biosynthesis: 4, 8
- Bile acid synthesis: 4, 9
- Vitamin A metabolism: 4, 9
- Inositol phosphate metabolism: 4, 3
- Benzoate degradation: 3, 4
- Fluorobenzoate degradation: 3, 1
- Biosynthesis of 12-, 14- and 16-membered macrolides: 3, 2
- Steroid metabolism: 3, 3
- Squalene and cholesterol synthesis: 3, 6
- Methane metabolism: 3, 2
- Bile acid metabolism: 3, 40
- Geraniol degradation: 3, 7
- Fatty acid biosynthesis: 3, 1
- Isoquinoline alkaloid biosynthesis: 3, 4
- ROS detoxification: 3, 20
- Others: 3, 5
- Polycyclic aromatic hydrocarbon degradation: 2, 1
- D-Arginine and D-ornithine metabolism: 2, 2
- Toluene degradation: 2, 2
- Carbon fixation pathways in prokaryotes: 2, 11
- Tropane, piperidine and pyridine alkaloid biosynthesis: 2, 2
- Phosphonate and phosphinate metabolism: 2, 2
- Atrazine degradation: 2, 4
- Oxidative phosphorylation: 2, 6
- tRNA Charging: 2, 3
- Biosynthesis of siderophore group nonribosomal peptides: 2, 15
- Taurine and hypotaurine metabolism: 2, 6
- Histone phosphorylation: 2, 4
- Limonene and pinene degradation: 2, 4
- Glycine, serine and threonine metabolism: 1, 1
- C5-branched dibasic acid metabolism: 1, 1
- Nicotine degradation: 1, 1
- Glycosphingolipid metabolism: 1, 4
- Arachidonic acid metabolism: 1, 1
- Ubiquinone synthesis: 1, 1
- Primary amine metabolism: 1, 2
- Cyanoamino acid metabolism: 1, 4
- Aminophosphonate metabolism: 1, 2
- Lipoate metabolism: 1, 1